A KEGG organism pathway
Organism: Planococcus kocurii (Prokaryotes > Bacteria > Bacilli > Planococcus)
The steps and any description are KEGG's general ones. This genome's genes are matched to them by orthology.

## Reaction sequence 1
(1) ADP => dADP. dADP + Thioredoxin disulfide + H2O <=> Thioredoxin + ADP (R02017, EC 1.17.4.1). Catalysed by ribonucleoside-diphosphate reductase alpha chain: AUO94_01180, AUO94_09375; ribonucleoside-diphosphate reductase beta chain: AUO94_01185.
(2) dADP <=> dATP. ATP + dADP <=> ADP + dATP (R01137, EC 2.7.4.6). Catalysed by nucleoside-diphosphate kinase: AUO94_06780.
(3) New starting compound: GDP => dGDP. dGDP + Thioredoxin disulfide + H2O <=> GDP + Thioredoxin (R02019, EC 1.17.4.1). Catalysed by ribonucleoside-diphosphate reductase alpha chain: AUO94_01180, AUO94_09375; ribonucleoside-diphosphate reductase beta chain: AUO94_01185.
(4) dGDP <=> dGTP. ATP + dGDP <=> ADP + dGTP (R01857, EC 2.7.4.6). Catalysed by nucleoside-diphosphate kinase: AUO94_06780.
(5) New starting compound: CDP => dCDP. dCDP + Thioredoxin disulfide + H2O <=> Thioredoxin + CDP (R02024, EC 1.17.4.1). Catalysed by ribonucleoside-diphosphate reductase alpha chain: AUO94_01180, AUO94_09375; ribonucleoside-diphosphate reductase beta chain: AUO94_01185.
(6) dCDP <=> dCTP. ATP + dCDP <=> ADP + dCTP (R02326, EC 2.7.4.6). Catalysed by nucleoside-diphosphate kinase: AUO94_06780.
(7) New starting compound: UDP <=> dUDP. dUDP + Thioredoxin disulfide + H2O <=> Thioredoxin + UDP (R02018, EC 1.17.4.1). Catalysed by ribonucleoside-diphosphate reductase alpha chain: AUO94_01180, AUO94_09375; ribonucleoside-diphosphate reductase beta chain: AUO94_01185.
(8) dUDP <=> dUTP. ATP + dUDP <=> ADP + dUTP (R02331, EC 2.7.4.6). Catalysed by nucleoside-diphosphate kinase: AUO94_06780.

## Reaction sequence 2
(1) IMP => Xanthosine 5'-phosphate. IMP + NAD+ + H2O <=> Xanthosine 5'-phosphate + NADH + H+ (R01130, EC 1.1.1.205). Catalysed by IMP dehydrogenase: AUO94_00190.
(2) Xanthosine 5'-phosphate => GMP. ATP + Xanthosine 5'-phosphate + Ammonia <=> AMP + Diphosphate + GMP (R01230, EC 6.3.5.2). Catalysed by GMP synthase (glutamine-hydrolysing): AUO94_12640. Alternatively: ATP + Xanthosine 5'-phosphate + L-Glutamine + H2O <=> AMP + Diphosphate + GMP + L-Glutamate (R01231, EC 6.3.5.2). Catalysed by GMP synthase (glutamine-hydrolysing): AUO94_12640.
(3) GMP <=> GDP. ATP + GMP <=> ADP + GDP (R00332, EC 2.7.4.8). Catalysed by guanylate kinase: AUO94_06000.
(4) GDP <=> GTP. ATP + GDP <=> ADP + GTP (R00330, EC 2.7.4.6). Catalysed by nucleoside-diphosphate kinase: AUO94_06780.

## Reaction sequence 3
(1) UMP <=> UDP. ATP + UMP <=> ADP + UDP (R00158, EC 2.7.4.22). Catalysed by uridylate kinase: pyrH (AUO94_06235).
(2) UDP <=> UTP. ATP + UDP <=> ADP + UTP (R00156, EC 2.7.4.6). Catalysed by nucleoside-diphosphate kinase: AUO94_06780.
(3) UTP => CTP. ATP + UTP + Ammonia <=> ADP + Orthophosphate + CTP (R00571, EC 6.3.4.2). Catalysed by CTP synthase: AUO94_03520. Alternatively: ATP + UTP + L-Glutamine + H2O <=> ADP + Orthophosphate + CTP + L-Glutamate (R00573, EC 6.3.4.2). Catalysed by CTP synthase: AUO94_03520.
(4) CTP <=> CDP. ATP + CDP <=> ADP + CTP (R00570, EC 2.7.4.6). Catalysed by nucleoside-diphosphate kinase: AUO94_06780.

## Reaction sequence 4
(1) IMP => N6-(1,2-Dicarboxyethyl)-AMP. GTP + IMP + L-Aspartate <=> GDP + Orthophosphate + N6-(1,2-Dicarboxyethyl)-AMP (R01135, EC 6.3.4.4). Catalysed by adenylosuccinate synthase: AUO94_00370.
(2) N6-(1,2-Dicarboxyethyl)-AMP => AMP. N6-(1,2-Dicarboxyethyl)-AMP <=> Fumarate + AMP (R01083, EC 4.3.2.2). Catalysed by adenylosuccinate lyase: AUO94_12590.
(3) AMP <=> ADP. ATP + AMP <=> 2 ADP (R00127, EC 2.7.4.3). Catalysed by adenylate kinase: AUO94_16310.
(4) ADP <=> ATP. ATP + NDP <=> ADP + Nucleoside triphosphate (R00331, EC 2.7.4.6). Catalysed by nucleoside-diphosphate kinase: AUO94_06780.

## Reaction sequence 5 (genes listed for only part of it)
(1) UDP <=> dUDP. Reaction R02018 (AUO94_01180, AUO94_09375, AUO94_01185), as in step 7 of reaction sequence 1.
(2) dUDP <=> dUTP. Reaction R02331 (AUO94_06780), as in step 8 of reaction sequence 1.
(3) dUTP => dUMP. Reaction R02100. No gene is listed for this step.
(4) dUMP => dTMP. dUMP + 5,10-Methylenetetrahydrofolate <=> Dihydrofolate + dTMP (R02101, EC 2.1.1.45). Catalysed by thymidylate synthase: AUO94_07810.
(5) dTMP => dTDP. ATP + dTMP <=> ADP + dTDP (R02094, EC 2.7.4.9). Catalysed by dTMP kinase: AUO94_16920.
(6) dTDP <=> dTTP. ATP + dTDP <=> ADP + dTTP (R02093, EC 2.7.4.6). Catalysed by nucleoside-diphosphate kinase: AUO94_06780.

## Reaction sequence 6 (genes listed for only part of it)
(1) AMP => IMP. Reaction R00181. No gene is listed for this step.
(2) IMP => Inosine. IMP + H2O <=> Inosine + Orthophosphate (R01126, EC 3.1.3.5). Catalysed by 5'-nucleotidase: AUO94_11430.
(3) From the substrate of step 1: AMP => Adenosine. AMP + H2O <=> Adenosine + Orthophosphate (R00183, EC 3.1.3.5). Catalysed by 5'-nucleotidase: AUO94_11430.
(4) Adenosine => Inosine. Adenosine + H2O <=> Inosine + Ammonia (R01560, EC 3.5.4.4). Catalysed by purine-nucleoside/S-methyl-5'-thioadenosine phosphorylase / adenosine deaminase: AUO94_08330.
(5) Inosine <=> Hypoxanthine. Inosine + Orthophosphate <=> Hypoxanthine + alpha-D-Ribose 1-phosphate (R01863, EC 2.4.2.1). Catalysed by purine-nucleoside phosphorylase: AUO94_07480, AUO94_07855; purine-nucleoside/S-methyl-5'-thioadenosine phosphorylase / adenosine deaminase: AUO94_08330.
(6) Hypoxanthine => Xanthine. Reaction R01768 or R01769. No gene is listed for this step.
(7) Xanthine => Urate. Reaction R02103 or R02107. No gene is listed for this step.

## Reaction sequence 7 (genes listed for only part of it)
(1) GMP => Guanosine. GMP + H2O <=> Guanosine + Orthophosphate (R01227, EC 3.1.3.5). Catalysed by 5'-nucleotidase: AUO94_11430.
(2) Guanosine <=> Guanine. Guanosine + Orthophosphate <=> Guanine + alpha-D-Ribose 1-phosphate (R02147, EC 2.4.2.1). Catalysed by purine-nucleoside phosphorylase: AUO94_07480, AUO94_07855; purine-nucleoside/S-methyl-5'-thioadenosine phosphorylase / adenosine deaminase: AUO94_08330.
(3) Guanine => Xanthine. Guanine + H2O <=> Xanthine + Ammonia (R01676, EC 3.5.4.3). Catalysed by guanine deaminase: AUO94_07475.
(4) Xanthine => Urate. Reaction R02103 or R02107. No gene is listed for this step.

## Further reactions
- Adenine <=> AMP. AMP + Diphosphate <=> Adenine + 5-Phospho-alpha-D-ribose 1-diphosphate (R00190, EC 2.4.2.7). Catalysed by adenine phosphoribosyltransferase: AUO94_09935.
- Adenine => Hypoxanthine. Adenine + H2O <=> Hypoxanthine + Ammonia (R01244, EC 3.5.4.2). Catalysed by adenine deaminase: AUO94_12535.
- Hypoxanthine => IMP. IMP + Diphosphate <=> Hypoxanthine + 5-Phospho-alpha-D-ribose 1-diphosphate (R01132, EC 2.4.2.8). Catalysed by hypoxanthine phosphoribosyltransferase: AUO94_16750.
- GMP => IMP. IMP + Ammonia + NADP+ <=> GMP + NADPH + H+ (R01134, EC 1.7.1.7). Catalysed by GMP reductase: AUO94_08390.
- Deoxyguanosine => dGMP. ATP + Deoxyguanosine <=> ADP + dGMP (R01967, EC 2.7.1.113). Catalysed by deoxyguanosine kinase: AUO94_00145.
- dGMP => Deoxyguanosine. dGMP + H2O <=> Deoxyguanosine + Orthophosphate (R01968, EC 3.1.3.5). Catalysed by 5'-nucleotidase: AUO94_11430.
- Deoxyguanosine <=> Guanine. Deoxyguanosine + Orthophosphate <=> Guanine + 2-Deoxy-D-ribose 1-phosphate (R01969, EC 2.4.2.1). Catalysed by purine-nucleoside phosphorylase: AUO94_07480, AUO94_07855.
- Guanine => GMP. GMP + Diphosphate <=> Guanine + 5-Phospho-alpha-D-ribose 1-diphosphate (R01229, EC 2.4.2.22, 2.4.2.8). Catalysed by hypoxanthine phosphoribosyltransferase: AUO94_16750; xanthine phosphoribosyltransferase: AUO94_15440.
- dGMP <=> dGDP. ATP + dGMP <=> ADP + dGDP (R02090, EC 2.7.4.8). Catalysed by guanylate kinase: AUO94_06000.
- Uracil => UMP. UMP + Diphosphate <=> Uracil + 5-Phospho-alpha-D-ribose 1-diphosphate (R00966, EC 2.4.2.9). Catalysed by uracil phosphoribosyltransferase: upp (AUO94_03610); pyrimidine operon attenuation protein / uracil phosphoribosyltransferase: AUO94_05910.
- UMP => Uridine. UMP + H2O <=> Uridine + Orthophosphate (R00963, EC 3.1.3.5). Catalysed by 5'-nucleotidase: AUO94_11430.
- Uridine => UMP. ATP + Uridine <=> ADP + UMP (R00964, EC 2.7.1.48). Catalysed by uridine kinase: AUO94_00825, AUO94_09830.
- Uridine => UMP. GTP + Uridine <=> GDP + UMP (R00968, EC 2.7.1.48). Catalysed by uridine kinase: AUO94_00825, AUO94_09830.
- Uridine <=> Uracil. Uridine + Orthophosphate <=> Uracil + alpha-D-Ribose 1-phosphate (R01876, EC 2.4.2.2). Catalysed by pyrimidine-nucleoside phosphorylase: deoA (AUO94_06590).
- CMP => Cytidine. CMP + H2O <=> Cytidine + Orthophosphate (R00511, EC 3.1.3.5). Catalysed by 5'-nucleotidase: AUO94_11430.
- Cytidine => CMP. ATP + Cytidine <=> ADP + CMP (R00513, EC 2.7.1.48). Catalysed by uridine kinase: AUO94_00825, AUO94_09830.
- CMP <=> CDP. ATP + CMP <=> ADP + CDP (R00512, EC 2.7.4.25). Catalysed by CMP/dCMP kinase: AUO94_06710.
- Cytidine => CMP. GTP + Cytidine <=> GDP + CMP (R00517, EC 2.7.1.48). Catalysed by uridine kinase: AUO94_00825, AUO94_09830.
- Cytidine => Uridine. Cytidine + H2O <=> Uridine + Ammonia (R01878, EC 3.5.4.5). Catalysed by cytidine deaminase: AUO94_09650.
- Cytidine <=> Cytosine. Cytidine + Orthophosphate <=> Cytosine + alpha-D-Ribose 1-phosphate (R02296, EC 2.4.2.2). Catalysed by pyrimidine-nucleoside phosphorylase: deoA.
- dCMP => dUMP. dCMP + H2O <=> dUMP + Ammonia (R01663, EC 3.5.4.12). Catalysed by dCMP deaminase: AUO94_09755.
- dUMP => dUDP. ATP + dUMP <=> ADP + dUDP (R02098, EC 2.7.4.9). Catalysed by dTMP kinase: AUO94_16920.
- dUMP => Deoxyuridine. dUMP + H2O <=> Deoxyuridine + Orthophosphate (R02102, EC 3.1.3.5). Catalysed by 5'-nucleotidase: AUO94_11430.
- Deoxyuridine => dUMP. ATP + Deoxyuridine <=> ADP + dUMP (R02099, EC 2.7.1.21). Catalysed by thymidine kinase: AUO94_03565.
- dCMP => Deoxycytidine. dCMP + H2O <=> Deoxycytidine + Orthophosphate (R01664, EC 3.1.3.5). Catalysed by 5'-nucleotidase: AUO94_11430.
- Deoxycytidine => dCMP. ATP + Deoxycytidine <=> ADP + dCMP (R01666, EC 2.7.1.74). Catalysed by deoxyadenosine/deoxycytidine kinase: AUO94_00140.
- dCMP <=> dCDP. ATP + dCMP <=> ADP + dCDP (R01665, EC 2.7.4.25). Catalysed by CMP/dCMP kinase: AUO94_06710.
- Deoxycytidine => Deoxyuridine. Deoxycytidine + H2O <=> Deoxyuridine + Ammonia (R02485, EC 3.5.4.5). Catalysed by cytidine deaminase: AUO94_09650.
- dTMP => Thymidine. dTMP + H2O <=> Thymidine + Orthophosphate (R01569, EC 3.1.3.5). Catalysed by 5'-nucleotidase: AUO94_11430.
- Thymidine => dTMP. ATP + Thymidine <=> ADP + dTMP (R01567, EC 2.7.1.21). Catalysed by thymidine kinase: AUO94_03565.
- Thymidine <=> Thymine. Thymidine + Orthophosphate <=> Thymine + 2-Deoxy-D-ribose 1-phosphate (R01570, EC 2.4.2.2). Catalysed by pyrimidine-nucleoside phosphorylase: deoA.
- dTTP => dTMP. dTTP + H2O <=> dTMP + Diphosphate (R11323, EC 3.6.1.-). Catalysed by nucleoside triphosphate pyrophosphatase: AUO94_10070.
- Adenosine <=> Adenine. Adenosine + Orthophosphate <=> Adenine + alpha-D-Ribose 1-phosphate (R01561, EC 2.4.2.1). Catalysed by purine-nucleoside phosphorylase: AUO94_07480, AUO94_07855; purine-nucleoside/S-methyl-5'-thioadenosine phosphorylase / adenosine deaminase: AUO94_08330.
- Xanthine => Xanthosine 5'-phosphate. Xanthosine 5'-phosphate + Diphosphate <=> Xanthine + 5-Phospho-alpha-D-ribose 1-diphosphate (R02142, EC 2.4.2.22, 2.4.2.8). Catalysed by hypoxanthine phosphoribosyltransferase: AUO94_16750; xanthine phosphoribosyltransferase: AUO94_15440.
- Xanthosine 5'-phosphate => Xanthosine. Xanthosine 5'-phosphate + H2O <=> Xanthosine + Orthophosphate (R02719, EC 3.1.3.5). Catalysed by 5'-nucleotidase: AUO94_11430.
- Xanthosine <=> Xanthine. Xanthosine + Orthophosphate <=> Xanthine + alpha-D-Ribose 1-phosphate (R02297, EC 2.4.2.1). Catalysed by purine-nucleoside phosphorylase: AUO94_07480, AUO94_07855.
- UTP => UMP. UTP + H2O <=> UMP + Diphosphate (R00662, EC 3.6.1.-). Catalysed by nucleoside triphosphate pyrophosphatase: AUO94_10070.
- CTP => CMP. CTP + H2O <=> CMP + Diphosphate (R00515, EC 3.6.1.-). Catalysed by nucleoside triphosphate pyrophosphatase: AUO94_10070.
- XTP => Xanthosine 5'-phosphate. XTP + H2O <=> Xanthosine 5'-phosphate + Diphosphate (R02720, EC 3.6.1.66). Catalysed by XTP/dITP diphosphohydrolase: AUO94_10240.
- dIDP <=> dITP. ATP + dIDP <=> ADP + dITP (R03530, EC 2.7.4.6). Catalysed by nucleoside-diphosphate kinase: AUO94_06780.
- dITP => 2'-Deoxyinosine 5'-phosphate. dITP + H2O <=> 2'-Deoxyinosine 5'-phosphate + Diphosphate (R03531, EC 3.6.1.66). Catalysed by XTP/dITP diphosphohydrolase: AUO94_10240.
- 2'-Deoxyinosine 5'-phosphate => Deoxyinosine. 2'-Deoxyinosine 5'-phosphate + H2O <=> Deoxyinosine + Orthophosphate (R12958, EC 3.1.3.5). Catalysed by 5'-nucleotidase: AUO94_11430.
- Deoxyinosine <=> Hypoxanthine. Deoxyinosine + Orthophosphate <=> Hypoxanthine + 2-Deoxy-D-ribose 1-phosphate (R02748, EC 2.4.2.1). Catalysed by purine-nucleoside phosphorylase: AUO94_07480, AUO94_07855.
- XTP => XDP. XTP + H2O <=> XDP + Orthophosphate (R12589, EC 3.6.1.73). Catalysed by inosine/xanthosine triphosphatase: yjjX (AUO94_10800).
- ITP => IDP. ITP + H2O <=> IDP + Orthophosphate (R00719, EC 3.6.1.73). Catalysed by inosine/xanthosine triphosphatase: yjjX.
- IDP <=> ITP. ATP + IDP <=> ADP + ITP (R00722, EC 2.7.4.6). Catalysed by nucleoside-diphosphate kinase: AUO94_06780.
- dAMP <=> dADP. ATP + dAMP <=> ADP + dADP (R01547, EC 2.7.4.3). Catalysed by adenylate kinase: AUO94_16310.
- dAMP => Deoxyadenosine. dAMP + H2O <=> Deoxyadenosine + Orthophosphate (R02088, EC 3.1.3.5). Catalysed by 5'-nucleotidase: AUO94_11430.
- Deoxyadenosine => dAMP. ATP + Deoxyadenosine <=> ADP + dAMP (R02089, EC 2.7.1.76). Catalysed by deoxyadenosine/deoxycytidine kinase: AUO94_00140.
- Deoxyadenosine <=> Adenine. Deoxyadenosine + Orthophosphate <=> Adenine + 2-Deoxy-D-ribose 1-phosphate (R02557, EC 2.4.2.1). Catalysed by purine-nucleoside phosphorylase: AUO94_07480, AUO94_07855.

Name of this pathway: Nucleotide metabolism - Planococcus kocurii
KEGG pathway pku01232
Class: Pathway map

## Modules complete in this genome
- Adenine ribonucleotide biosynthesis, IMP => ADP,ATP (M00049)
- Guanine ribonucleotide biosynthesis, IMP => GDP,GTP (M00050)
- Pyrimidine ribonucleotide biosynthesis, UMP => UDP/UTP,CDP/CTP (M00052)
- Deoxyribonucleotide biosynthesis, ADP/GDP/CDP/UDP => dATP/dGTP/dCTP/dUTP (M00053)
